A KEGG organism pathway
Organism: Cytobacillus sp. BC1816 (Prokaryotes > Bacteria > Bacilli > Cytobacillus)
Projected from a reference pathway through KEGG orthologs, so not all of it need apply to this organism.
Only part of this genome's gene assignments is listed here.

Reaction sequence 1 (genes listed for only part of it)
1. Oxaloacetate + Acetyl-CoA <=> Citrate. Citrate + CoA <=> Acetyl-CoA + H2O + Oxaloacetate (R00351, EC 2.3.3.5). Catalysed by 2-methylcitrate synthase: citZ (ACR42H_21780).
2. Citrate <=> Isocitrate. Reaction R01325 then R01900 or R01324.
3. Isocitrate <=> 2-Oxoglutarate. Isocitrate + NADP+ <=> Oxalosuccinate + NADPH + H+ (R01899, EC 1.1.1.42). Catalysed by isocitrate dehydrogenase: icd (ACR42H_21775). Then: Oxalosuccinate <=> 2-Oxoglutarate + CO2 (R00268, EC 1.1.1.42). Catalysed by isocitrate dehydrogenase: icd. Alternatively: Isocitrate + NADP+ <=> 2-Oxoglutarate + CO2 + NADPH + H+ (R00267, EC 1.1.1.42). Catalysed by isocitrate dehydrogenase: icd.

Reaction sequence 2 (genes listed for only part of it)
1. D-Fructose 6-phosphate <=> D-Glucosamine 6-phosphate. L-Glutamine + D-Fructose 6-phosphate <=> L-Glutamate + D-Glucosamine 6-phosphate (R00768, EC 2.6.1.16). Catalysed by glutamine---fructose-6-phosphate transaminase (isomerizing): glmS (ACR42H_01050).
2. D-Glucosamine 6-phosphate <=> alpha-D-Glucosamine 1-phosphate. Reaction R02060.
3. alpha-D-Glucosamine 1-phosphate <=> N-Acetyl-alpha-D-glucosamine 1-phosphate. Acetyl-CoA + alpha-D-Glucosamine 1-phosphate <=> CoA + N-Acetyl-alpha-D-glucosamine 1-phosphate (R05332, EC 2.3.1.157). Catalysed by bifunctional UDP-N-acetylglucosamine pyrophosphorylase / glucosamine-1-phosphate N-acetyltransferase: glmU (ACR42H_00305).
4. N-Acetyl-alpha-D-glucosamine 1-phosphate <=> UDP-N-acetyl-alpha-D-glucosamine. UTP + N-Acetyl-alpha-D-glucosamine 1-phosphate <=> Diphosphate + UDP-N-acetyl-alpha-D-glucosamine (R00416, EC 2.7.7.23). Catalysed by bifunctional UDP-N-acetylglucosamine pyrophosphorylase / glucosamine-1-phosphate N-acetyltransferase: glmU.

Reaction sequence 3
1. L-Serine <=> O-Acetyl-L-serine. L-Serine + Acetyl-CoA <=> O-Acetyl-L-serine + CoA (R00586, EC 2.3.1.30). Catalysed by serine O-acetyltransferase: cysE (ACR42H_00605).
2. O-Acetyl-L-serine + Hydrogen sulfide <=> L-Cysteine. O-Acetyl-L-serine + Hydrogen sulfide <=> L-Cysteine + Acetate (R00897, EC 2.5.1.47). Catalysed by cysteine synthase: cysK (ACR42H_00430).

Reaction sequence 4 (genes listed for only part of it)
1. D-Ribulose 5-phosphate + Formaldehyde <=> D-arabino-Hex-3-ulose 6-phosphate (R05338, EC 4.1.2.43). Catalysed by 3-hexulose-6-phosphate synthase: hxlA (ACR42H_15425), hxlA (ACR42H_25905).
2. D-arabino-Hex-3-ulose 6-phosphate <=> D-Fructose 6-phosphate. Reaction R05339.
3. D-Fructose 6-phosphate <=> D-Fructose 1,6-bisphosphate. ATP + D-Fructose 6-phosphate <=> ADP + D-Fructose 1,6-bisphosphate (R00756, EC 2.7.1.11). Catalysed by 6-phosphofructokinase 1: pfkA (ACR42H_21805).
4. D-Fructose 1,6-bisphosphate <=> D-Glyceraldehyde 3-phosphate. Reaction R01068.

Reaction sequence 5 (genes listed for only part of it)
1. Acetyl-CoA + Oxaloacetate <=> Citrate. Reaction R00351 (citZ), as in step 1 of reaction sequence 1.
2. Citrate <=> Isocitrate. Reaction R01325 then R01900 or R01324.
3. Isocitrate <=> 2-Oxoglutarate. Reaction R01899 (icd), as in step 3 of reaction sequence 1. Then: Reaction R00268 (icd), as in step 3 of reaction sequence 1. Alternatively: Reaction R00267 (icd), as in step 3 of reaction sequence 1.
4. 2-Oxoglutarate + Enzyme N6-(lipoyl)lysine => [Dihydrolipoyllysine-residue succinyltransferase] S-succinyldihydrolipoyllysine. Reaction R00621 then R03316 or R01700.
5. [Dihydrolipoyllysine-residue succinyltransferase] S-succinyldihydrolipoyllysine => Succinyl-CoA + Enzyme N6-(dihydrolipoyl)lysine. Reaction R02570.
6. Enzyme N6-(dihydrolipoyl)lysine <=> Enzyme N6-(lipoyl)lysine. Enzyme N6-(dihydrolipoyl)lysine + NAD+ <=> Enzyme N6-(lipoyl)lysine + NADH + H+ (R07618, EC 1.8.1.4). Catalysed by dihydrolipoyl dehydrogenase: lpdA (ACR42H_08785), lpdA (ACR42H_20090).
7. Succinyl-CoA <=> Succinate. ATP + Succinate + CoA <=> ADP + Orthophosphate + Succinyl-CoA (R00405, EC 6.2.1.5). Catalysed by succinyl-CoA synthetase alpha subunit: sucD (ACR42H_09615); succinyl-CoA synthetase beta subunit: sucC (ACR42H_09610).
8. Succinate <=> Fumarate. Quinone + Succinate <=> Hydroquinone + Fumarate (R02164, EC 1.3.5.1). Catalysed by succinate dehydrogenase iron-sulfur subunit: sdhB (ACR42H_21535).
9. Fumarate <=> (S)-Malate. (S)-Malate <=> Fumarate + H2O (R01082, EC 4.2.1.2). Catalysed by fumarate hydratase, class II: fumC (ACR42H_06760).
10. (S)-Malate <=> Oxaloacetate. Reaction R00342 or R00361.

Reaction sequence 6 (genes listed for only part of it)
1. Glycine + Lipoylprotein <=> [Protein]-S8-aminomethyldihydrolipoyllysine + CO2. Reaction R03425.
2. [Protein]-S8-aminomethyldihydrolipoyllysine + Tetrahydrofolate <=> Dihydrolipoylprotein + 5,10-Methylenetetrahydrofolate + Ammonia (R04125, EC 2.1.2.10). Catalysed by glycine cleavage system T protein (aminomethyltransferase): gcvT (ACR42H_20310).
3. Dihydrolipoylprotein <=> Lipoylprotein. Dihydrolipoylprotein + NAD+ <=> Lipoylprotein + NADH + H+ (R03815, EC 1.8.1.4). Catalysed by dihydrolipoyl dehydrogenase: lpdA.
4. From the substrate of step 2: Glycine + Tetrahydrofolate <=> Ammonia + 5,10-Methylenetetrahydrofolate. Glycine + Tetrahydrofolate + NAD+ <=> 5,10-Methylenetetrahydrofolate + Ammonia + CO2 + NADH + H+ (R01221, EC 1.4.1.27). Catalysed by dihydrolipoyl dehydrogenase: lpdA; glycine cleavage system T protein (aminomethyltransferase): gcvT; glycine cleavage system H protein: gcvH (ACR42H_23385).

Reaction sequence 7 (genes listed for only part of it)
1. L-Arginine <=> Agmatine. Reaction R00566.
2. Agmatine <=> Putrescine. Agmatine + H2O <=> Putrescine + Urea (R01157, EC 3.5.3.11). Catalysed by agmatinase: speB (ACR42H_26055).
3. New starting compound: S-Adenosyl-L-methionine <=> S-Adenosylmethioninamine. S-Adenosyl-L-methionine + H+ <=> S-Adenosylmethioninamine + CO2 (R00178, EC 4.1.1.50). Catalysed by S-adenosylmethionine decarboxylase: speD (ACR42H_13150), speD (ACR42H_21715).
4. S-Adenosylmethioninamine + Putrescine <=> Spermidine. Reaction R01920.

Reaction sequence 8 (genes listed for only part of it)
1. beta-D-Glucose 6-phosphate <=> D-Glucono-1,5-lactone 6-phosphate. Reaction R02736 or R10907.
2. D-Glucono-1,5-lactone 6-phosphate <=> 6-Phospho-D-gluconate. Reaction R02035.
3. 6-Phospho-D-gluconate <=> D-Ribulose 5-phosphate. 6-Phospho-D-gluconate + NADP+ <=> D-Ribulose 5-phosphate + CO2 + NADPH + H+ (R01528, EC 1.1.1.44). Catalysed by 6-phosphogluconate dehydrogenase: gndA (ACR42H_19995), gnd (ACR42H_26500). Alternatively: 6-Phospho-D-gluconate + NAD+ <=> D-Ribulose 5-phosphate + CO2 + NADH + H+ (R10221, EC 1.1.1.343). Catalysed by 6-phosphogluconate dehydrogenase: gndA, gnd.

Further reactions
  Acetyl-[acyl-carrier protein] + Malonyl-[acyl-carrier protein] <=> Acetoacetyl-[acp]. Acetyl-[acyl-carrier protein] + Malonyl-[acyl-carrier protein] <=> Acetoacetyl-[acp] + CO2 + Acyl-carrier protein (R04355, EC 2.3.1.179). Catalysed by 3-oxoacyl-[acyl-carrier-protein] synthase II: fabF (ACR42H_07495).
  But-2-enoyl-[acyl-carrier protein] <=> Butyryl-[acp]. Butyryl-[acp] + NAD+ <=> But-2-enoyl-[acyl-carrier protein] + NADH + H+ (R04429, EC 1.3.1.9). Catalysed by enoyl-[acyl-carrier protein] reductase I: fabI (ACR42H_07655).
  But-2-enoyl-[acyl-carrier protein] <=> Butyryl-[acp]. Butyryl-[acp] + NADP+ <=> But-2-enoyl-[acyl-carrier protein] + NADPH + H+ (R04430, EC 1.3.1.10). Catalysed by enoyl-[acyl-carrier protein] reductase I: fabI.
  Butyryl-[acp] + Malonyl-[acyl-carrier protein] <=> 3-Oxohexanoyl-[acp]. Butyryl-[acp] + Malonyl-[acyl-carrier protein] <=> 3-Oxohexanoyl-[acp] + CO2 + Acyl-carrier protein (R04952, EC 2.3.1.179). Catalysed by 3-oxoacyl-[acyl-carrier-protein] synthase II: fabF.
  trans-Hex-2-enoyl-[acp] <=> Hexanoyl-[acp]. Hexanoyl-[acp] + NAD+ <=> trans-Hex-2-enoyl-[acp] + NADH + H+ (R04955, EC 1.3.1.9). Catalysed by enoyl-[acyl-carrier protein] reductase I: fabI.
  trans-Hex-2-enoyl-[acp] <=> Hexanoyl-[acp]. Hexanoyl-[acp] + NADP+ <=> trans-Hex-2-enoyl-[acp] + NADPH + H+ (R04956, EC 1.3.1.10). Catalysed by enoyl-[acyl-carrier protein] reductase I: fabI.
  Hexanoyl-[acp] + Malonyl-[acyl-carrier protein] <=> 3-Oxooctanoyl-[acp]. Hexanoyl-[acp] + Malonyl-[acyl-carrier protein] <=> 3-Oxooctanoyl-[acp] + CO2 + Acyl-carrier protein (R04957, EC 2.3.1.179). Catalysed by 3-oxoacyl-[acyl-carrier-protein] synthase II: fabF.
  trans-Oct-2-enoyl-[acp] <=> Octanoyl-[acp]. Octanoyl-[acp] + NAD+ <=> trans-Oct-2-enoyl-[acp] + NADH + H+ (R04958, EC 1.3.1.9). Catalysed by enoyl-[acyl-carrier protein] reductase I: fabI.
  trans-Oct-2-enoyl-[acp] <=> Octanoyl-[acp]. Octanoyl-[acp] + NADP+ <=> trans-Oct-2-enoyl-[acp] + NADPH + H+ (R04959, EC 1.3.1.10). Catalysed by enoyl-[acyl-carrier protein] reductase I: fabI.
  Octanoyl-[acp] + Malonyl-[acyl-carrier protein] <=> 3-Oxodecanoyl-[acp]. Octanoyl-[acp] + Malonyl-[acyl-carrier protein] <=> 3-Oxodecanoyl-[acp] + CO2 + Acyl-carrier protein (R04960, EC 2.3.1.179). Catalysed by 3-oxoacyl-[acyl-carrier-protein] synthase II: fabF.
  trans-Dec-2-enoyl-[acp] <=> Decanoyl-[acp]. Decanoyl-[acp] + NAD+ <=> trans-Dec-2-enoyl-[acp] + NADH + H+ (R04961, EC 1.3.1.9). Catalysed by enoyl-[acyl-carrier protein] reductase I: fabI.
  trans-Dec-2-enoyl-[acp] <=> Decanoyl-[acp]. Decanoyl-[acp] + NADP+ <=> trans-Dec-2-enoyl-[acp] + NADPH + H+ (R04962, EC 1.3.1.10). Catalysed by enoyl-[acyl-carrier protein] reductase I: fabI.
  Decanoyl-[acp] + Malonyl-[acyl-carrier protein] <=> 3-Oxododecanoyl-[acp]. Decanoyl-[acp] + Malonyl-[acyl-carrier protein] <=> 3-Oxododecanoyl-[acp] + CO2 + Acyl-carrier protein (R04963, EC 2.3.1.179). Catalysed by 3-oxoacyl-[acyl-carrier-protein] synthase II: fabF.
  trans-Dodec-2-enoyl-[acp] <=> Dodecanoyl-[acyl-carrier protein]. Dodecanoyl-[acyl-carrier protein] + NAD+ <=> trans-Dodec-2-enoyl-[acp] + NADH + H+ (R04724, EC 1.3.1.9). Catalysed by enoyl-[acyl-carrier protein] reductase I: fabI.
  trans-Dodec-2-enoyl-[acp] <=> Dodecanoyl-[acyl-carrier protein]. Dodecanoyl-[acyl-carrier protein] + NADP+ <=> trans-Dodec-2-enoyl-[acp] + NADPH + H+ (R04725, EC 1.3.1.10). Catalysed by enoyl-[acyl-carrier protein] reductase I: fabI.
  Dodecanoyl-[acyl-carrier protein] + Malonyl-[acyl-carrier protein] <=> 3-Oxotetradecanoyl-[acp]. Dodecanoyl-[acyl-carrier protein] + Malonyl-[acyl-carrier protein] <=> 3-Oxotetradecanoyl-[acp] + CO2 + Acyl-carrier protein (R04726, EC 2.3.1.179). Catalysed by 3-oxoacyl-[acyl-carrier-protein] synthase II: fabF.
  trans-Tetradec-2-enoyl-[acp] <=> Tetradecanoyl-[acp]. Tetradecanoyl-[acp] + NAD+ <=> trans-Tetradec-2-enoyl-[acp] + NADH + H+ (R04966, EC 1.3.1.9). Catalysed by enoyl-[acyl-carrier protein] reductase I: fabI.
  trans-Tetradec-2-enoyl-[acp] <=> Tetradecanoyl-[acp]. Tetradecanoyl-[acp] + NADP+ <=> trans-Tetradec-2-enoyl-[acp] + NADPH + H+ (R04967, EC 1.3.1.10). Catalysed by enoyl-[acyl-carrier protein] reductase I: fabI.
  Tetradecanoyl-[acp] + Malonyl-[acyl-carrier protein] <=> 3-Oxohexadecanoyl-[acp]. Tetradecanoyl-[acp] + Malonyl-[acyl-carrier protein] <=> 3-Oxohexadecanoyl-[acp] + CO2 + Acyl-carrier protein (R04968, EC 2.3.1.179). Catalysed by 3-oxoacyl-[acyl-carrier-protein] synthase II: fabF.
  trans-Hexadec-2-enoyl-[acp] <=> Hexadecanoyl-[acp]. Hexadecanoyl-[acp] + NAD+ <=> trans-Hexadec-2-enoyl-[acp] + NADH + H+ (R04969, EC 1.3.1.9). Catalysed by enoyl-[acyl-carrier protein] reductase I: fabI.
  trans-Hexadec-2-enoyl-[acp] <=> Hexadecanoyl-[acp]. Hexadecanoyl-[acp] + NADP+ <=> trans-Hexadec-2-enoyl-[acp] + NADPH + H+ (R04970, EC 1.3.1.10). Catalysed by enoyl-[acyl-carrier protein] reductase I: fabI.
  Acetyl-CoA <=> Malonyl-CoA. ATP + Acetyl-CoA + HCO3- <=> ADP + Orthophosphate + Malonyl-CoA (R00742, EC 6.4.1.2). Catalysed by acetyl-CoA carboxylase, biotin carboxylase subunit: accC (ACR42H_20185).
  (R)-Methylmalonyl-CoA <=> Succinyl-CoA (R00833, EC 5.4.99.2). Catalysed by methylmalonyl-CoA mutase: scpA (ACR42H_20065).
  Pyruvate <=> Oxaloacetate. ATP + Pyruvate + HCO3- <=> ADP + Orthophosphate + Oxaloacetate (R00344, EC 6.4.1.1). Catalysed by pyruvate carboxylase: pyc (ACR42H_08915).
  3-Phospho-D-glyceroyl phosphate <=> D-Glyceraldehyde 3-phosphate. D-Glyceraldehyde 3-phosphate + Orthophosphate + NAD+ <=> 3-Phospho-D-glyceroyl phosphate + NADH + H+ (R01061, EC 1.2.1.12). Catalysed by glyceraldehyde 3-phosphate dehydrogenase (phosphorylating): gap (ACR42H_23670).
  D-Glyceraldehyde 3-phosphate <=> Glycerone phosphate (R01015, EC 5.3.1.1). Catalysed by triosephosphate isomerase (TIM): tpiA (ACR42H_23660).
  D-Fructose 1,6-bisphosphate <=> D-Fructose 6-phosphate. D-Fructose 1,6-bisphosphate + H2O <=> D-Fructose 6-phosphate + Orthophosphate (R00762, EC 3.1.3.11). Catalysed by fructose-1,6-bisphosphatase II: glpX (ACR42H_25875).
  L-Methionine <=> S-Adenosyl-L-methionine. Orthophosphate + Diphosphate + S-Adenosyl-L-methionine <=> ATP + L-Methionine + H2O (R00177, EC 2.5.1.6). Catalysed by S-adenosylmethionine synthetase: metK (ACR42H_22340).
  Cobalt-sirohydrochlorin <=> Cobalt-factor III. Cobalt-sirohydrochlorin + S-Adenosyl-L-methionine <=> Cobalt-factor III + S-Adenosyl-L-homocysteine (R05808, EC 2.1.1.151). Catalysed by precorrin-2/cobalt-factor-2 C20-methyltransferase: cobI (ACR42H_15045).
  5'-Phosphoribosyl-N-formylglycinamide <=> 2-(Formamido)-N1-(5'-phosphoribosyl)acetamidine. ATP + 5'-Phosphoribosyl-N-formylglycinamide + L-Glutamine + H2O <=> ADP + Orthophosphate + 2-(Formamido)-N1-(5'-phosphoribosyl)acetamidine + L-Glutamate (R04463, EC 6.3.5.3). Catalysed by phosphoribosylformylglycinamidine synthase subunit PurL: purL (ACR42H_01855).
  2-(Formamido)-N1-(5'-phosphoribosyl)acetamidine <=> Aminoimidazole ribotide. ATP + 2-(Formamido)-N1-(5'-phosphoribosyl)acetamidine <=> ADP + Orthophosphate + Aminoimidazole ribotide (R04208, EC 6.3.3.1). Catalysed by phosphoribosylformylglycinamidine cyclo-ligase: purM (ACR42H_01865).
  1-(5'-Phosphoribosyl)-5-amino-4-(N-succinocarboxamide)-imidazole <=> 1-(5'-Phosphoribosyl)-5-amino-4-imidazolecarboxamide. 1-(5'-Phosphoribosyl)-5-amino-4-(N-succinocarboxamide)-imidazole <=> Fumarate + 1-(5'-Phosphoribosyl)-5-amino-4-imidazolecarboxamide (R04559, EC 4.3.2.2). Catalysed by adenylosuccinate lyase: purB (ACR42H_01835).
  alpha-D-Glucose 6-phosphate <=> D-Fructose 6-phosphate (R13199, EC 5.3.1.9). Catalysed by glucose-6-phosphate isomerase: ACR42H_22850.
  Phosphoenolpyruvate <=> Pyruvate. ATP + Pyruvate <=> ADP + Phosphoenolpyruvate (R00200, EC 2.7.1.40). Catalysed by pyruvate kinase: pyk (ACR42H_21800).
  Precorrin 2 <=> Precorrin 3A. S-Adenosyl-L-methionine + Precorrin 2 <=> S-Adenosyl-L-homocysteine + Precorrin 3A + H+ (R03948, EC 2.1.1.130). Catalysed by precorrin-2/cobalt-factor-2 C20-methyltransferase: cobI.
  3-(Imidazol-4-yl)-2-oxopropyl phosphate <=> L-Histidinol phosphate. L-Histidinol phosphate + 2-Oxoglutarate <=> 3-(Imidazol-4-yl)-2-oxopropyl phosphate + L-Glutamate (R03243, EC 2.6.1.9). Catalysed by histidinol-phosphate aminotransferase: hisC (ACR42H_11800), hisC (ACR42H_19415).
  alpha-D-Glucose 6-phosphate <=> beta-D-Glucose 6-phosphate (R02739, EC 5.3.1.9). Catalysed by glucose-6-phosphate isomerase: ACR42H_22850.
  L-Glutamate <=> L-Glutamyl-tRNA(Glu). tRNA(Glu) + L-Glutamate + ATP <=> L-Glutamyl-tRNA(Glu) + Diphosphate + AMP (R05578, EC 6.1.1.24). Catalysed by nondiscriminating glutamyl-tRNA synthetase: gltX (ACR42H_00600).
  L-Glutamyl-tRNA(Glu) <=> (S)-4-Amino-5-oxopentanoate. L-Glutamyl-tRNA(Glu) + NADPH + H+ <=> (S)-4-Amino-5-oxopentanoate + tRNA(Glu) + NADP+ (R04109, EC 1.2.1.70). Catalysed by glutamyl-tRNA reductase: hemA (ACR42H_21395).
  Uroporphyrinogen III <=> Coproporphyrinogen III. Uroporphyrinogen III <=> Coproporphyrinogen III + 4 CO2 (R03197, EC 4.1.1.37). Catalysed by uroporphyrinogen decarboxylase: hemE (ACR42H_07040).
  Malonyl-[acp] methyl ester <=> 3-Ketoglutaryl-[acp] methyl ester. Malonyl-[acp] methyl ester + Malonyl-[acyl-carrier protein] <=> 3-Ketoglutaryl-[acp] methyl ester + CO2 + Acyl-carrier protein (R10115, EC 2.3.1.179). Catalysed by 3-oxoacyl-[acyl-carrier-protein] synthase II: fabF.
  Enoylglutaryl-[acp] methyl ester <=> Glutaryl-[acp] methyl ester. Enoylglutaryl-[acp] methyl ester + NADPH + H+ <=> Glutaryl-[acp] methyl ester + NADP+ (R10118, EC 1.3.1.10). Catalysed by enoyl-[acyl-carrier protein] reductase I: fabI.
  Glutaryl-[acp] methyl ester <=> 3-Ketopimeloyl-[acp] methyl ester. Glutaryl-[acp] methyl ester + Malonyl-[acyl-carrier protein] <=> 3-Ketopimeloyl-[acp] methyl ester + CO2 + Acyl-carrier protein (R10119, EC 2.3.1.179). Catalysed by 3-oxoacyl-[acyl-carrier-protein] synthase II: fabF.
  Enoylpimeloyl-[acp] methyl ester <=> Pimeloyl-[acyl-carrier protein] methyl ester. Enoylpimeloyl-[acp] methyl ester + NADPH + H+ <=> Pimeloyl-[acyl-carrier protein] methyl ester + NADP+ (R10122, EC 1.3.1.10). Catalysed by enoyl-[acyl-carrier protein] reductase I: fabI.
  6,7-Dimethyl-8-(D-ribityl)lumazine <=> Riboflavin. 2 6,7-Dimethyl-8-(D-ribityl)lumazine <=> Riboflavin + 5-Amino-6-(1-D-ribitylamino)uracil (R00066, EC 2.5.1.9). Catalysed by riboflavin synthase: ribE (ACR42H_18415).
  (2S,4S)-4-Hydroxy-2,3,4,5-tetrahydrodipicolinate <=> 2,3,4,5-Tetrahydrodipicolinate. 2,3,4,5-Tetrahydrodipicolinate + NAD+ + H2O <=> (2S,4S)-4-Hydroxy-2,3,4,5-tetrahydrodipicolinate + NADH + H+ (R04198, EC 1.17.1.8). Catalysed by 4-hydroxy-tetrahydrodipicolinate reductase: dapB (ACR42H_19340).
  (2S,4S)-4-Hydroxy-2,3,4,5-tetrahydrodipicolinate <=> 2,3,4,5-Tetrahydrodipicolinate. 2,3,4,5-Tetrahydrodipicolinate + NADP+ + H2O <=> (2S,4S)-4-Hydroxy-2,3,4,5-tetrahydrodipicolinate + NADPH + H+ (R04199, EC 1.17.1.8). Catalysed by 4-hydroxy-tetrahydrodipicolinate reductase: dapB.
  2,3,4,5-Tetrahydrodipicolinate <=> N-Acetyl-L-2-amino-6-oxopimelate. 2,3,4,5-Tetrahydrodipicolinate + Acetyl-CoA + H2O <=> N-Acetyl-L-2-amino-6-oxopimelate + CoA (R04364, EC 2.3.1.89). Catalysed by tetrahydrodipicolinate N-acetyltransferase: dapD (ACR42H_08710).
  D-Xylulose <=> D-Xylulose 5-phosphate. ATP + D-Xylulose <=> ADP + D-Xylulose 5-phosphate (R01639, EC 2.7.1.17). Catalysed by xylulokinase: xylB (ACR42H_14275).
  L-Cystathionine <=> L-Homocysteine. L-Cystathionine + H2O <=> L-Homocysteine + Ammonia + Pyruvate (R01286, EC 4.4.1.13). Catalysed by cysteine-S-conjugate beta-lyase: metC (ACR42H_12780).
  Oxaloacetate + Propanoyl-CoA <=> 2-Methylcitrate. 2-Methylcitrate + CoA <=> Propanoyl-CoA + Oxaloacetate + H2O (R00931, EC 2.3.3.5). Catalysed by 2-methylcitrate synthase: citZ.
  (2S,3R)-3-Hydroxybutane-1,2,3-tricarboxylate <=> Succinate. (2S,3R)-3-Hydroxybutane-1,2,3-tricarboxylate <=> Pyruvate + Succinate (R00409, EC 4.1.3.30). Catalysed by isocitrate/methylisocitrate lyase: aceA (ACR42H_01945).
  2-C-Methyl-D-erythritol 2,4-cyclodiphosphate <=> 1-Hydroxy-2-methyl-2-butenyl 4-diphosphate. 2-C-Methyl-D-erythritol 2,4-cyclodiphosphate + 2 Reduced ferredoxin <=> 1-Hydroxy-2-methyl-2-butenyl 4-diphosphate + H2O + 2 Oxidized ferredoxin (R08689, EC 1.17.7.1). Catalysed by (E)-4-hydroxy-3-methylbut-2-enyl-diphosphate synthase: ispG (ACR42H_20555).
  2-C-Methyl-D-erythritol 2,4-cyclodiphosphate <=> 1-Hydroxy-2-methyl-2-butenyl 4-diphosphate. 1-Hydroxy-2-methyl-2-butenyl 4-diphosphate + H2O + Oxidized flavodoxin <=> 2-C-Methyl-D-erythritol 2,4-cyclodiphosphate + Reduced flavodoxin (R10859, EC 1.17.7.3). Catalysed by (E)-4-hydroxy-3-methylbut-2-enyl-diphosphate synthase: ispG.
  7-Carboxy-7-carbaguanine <=> 7-Cyano-7-carbaguanine. 2 ATP + Ammonia + 7-Carboxy-7-carbaguanine <=> 2 AMP + 2 Diphosphate + 7-Cyano-7-carbaguanine (R09978, EC 6.3.4.20). Catalysed by 7-cyano-7-deazaguanine synthase: queC (ACR42H_12985).
  7-Cyano-7-carbaguanine <=> 7-Aminomethyl-7-carbaguanine. 7-Aminomethyl-7-carbaguanine + 2 NADP+ <=> 7-Cyano-7-carbaguanine + 2 NADPH + 2 H+ (R07605, EC 1.7.1.13). Catalysed by 7-cyano-7-deazaguanine reductase: queF (ACR42H_05455).
  2-Dehydro-3-deoxy-D-arabino-heptonate 7-phosphate <=> 3-Dehydroquinate. 2-Dehydro-3-deoxy-D-arabino-heptonate 7-phosphate <=> 3-Dehydroquinate + Orthophosphate (R03083, EC 4.2.3.4). Catalysed by 3-dehydroquinate synthase: aroB (ACR42H_19425).
  Acetate <=> Acetyl-CoA. ATP + Acetate + CoA <=> AMP + Diphosphate + Acetyl-CoA (R00235, EC 6.2.1.1). Catalysed by acetyl-CoA synthetase: mbcS (ACR42H_21970), acsA (ACR42H_22040).
  Orotate + 5-Phospho-alpha-D-ribose 1-diphosphate <=> Orotidine 5'-phosphate. Orotidine 5'-phosphate + Diphosphate <=> Orotate + 5-Phospho-alpha-D-ribose 1-diphosphate (R01870, EC 2.4.2.10). Catalysed by orotate phosphoribosyltransferase: pyrE (ACR42H_09350).
  Urocanate <=> 4-Imidazolone-5-propanoate. 4-Imidazolone-5-propanoate <=> Urocanate + H2O (R02914, EC 4.2.1.49). Catalysed by urocanate hydratase: hutU (ACR42H_12645).
  Isocitrate <=> Glyoxylate. Isocitrate <=> Succinate + Glyoxylate (R00479, EC 4.1.3.1). Catalysed by isocitrate/methylisocitrate lyase: aceA.
  L-Threonine <=> 2-Oxobutanoate. L-Threonine <=> 2-Oxobutanoate + Ammonia (R00996, EC 4.3.1.19). Catalysed by threonine dehydratase: eutB (ACR42H_16315), ilvA (ACR42H_18805).
  dTMP <=> dTDP. ATP + dTMP <=> ADP + dTDP (R02094, EC 2.7.4.9). Catalysed by dTMP kinase: tmk (ACR42H_00195).
  Ammonia <=> L-Glutamine. ATP + L-Glutamate + Ammonia <=> ADP + Orthophosphate + L-Glutamine (R00253, EC 6.3.1.2). Catalysed by glutamine synthetase: glnA (ACR42H_10305).
  L-Tyrosine <=> 3-(4-Hydroxyphenyl)pyruvate. L-Tyrosine + 2-Oxoglutarate <=> 3-(4-Hydroxyphenyl)pyruvate + L-Glutamate (R00734, EC 2.6.1.9). Catalysed by histidinol-phosphate aminotransferase: hisC.
  L-Serine <=> Pyruvate. L-Serine <=> Pyruvate + Ammonia (R00220, EC 4.3.1.19). Catalysed by threonine dehydratase: eutB, ilvA.
  GDP-mannose <=> GDP-4-dehydro-6-deoxy-D-mannose. GDP-mannose <=> GDP-4-dehydro-6-deoxy-D-mannose + H2O (R00888, EC 4.2.1.47). Catalysed by GDPmannose 4,6-dehydratase: gmd (ACR42H_24525).
  N6-(1,2-Dicarboxyethyl)-AMP <=> AMP. N6-(1,2-Dicarboxyethyl)-AMP <=> Fumarate + AMP (R01083, EC 4.3.2.2). Catalysed by adenylosuccinate lyase: purB.
  Xanthosine 5'-phosphate <=> GMP. ATP + Xanthosine 5'-phosphate + Ammonia <=> AMP + Diphosphate + GMP (R01230, EC 6.3.5.2). Catalysed by GMP synthase (glutamine-hydrolysing): guaA (ACR42H_01775).
  Xanthosine 5'-phosphate <=> GMP. ATP + Xanthosine 5'-phosphate + L-Glutamine + H2O <=> AMP + Diphosphate + GMP + L-Glutamate (R01231, EC 6.3.5.2). Catalysed by GMP synthase (glutamine-hydrolysing): guaA.
  UMP <=> UDP. ATP + UMP <=> ADP + UDP (R00158, EC 2.7.4.22). Catalysed by uridylate kinase: pyrH (ACR42H_09840).
  Sulfite <=> Hydrogen sulfide. Hydrogen sulfide + 3 NADP+ + 3 H2O <=> Sulfite + 3 NADPH + 3 H+ (R00858, EC 1.8.1.2). Catalysed by sulfite reductase (NADPH) hemoprotein beta-component: cysI (ACR42H_17390).
  UDP-alpha-D-galactose <=> UDP-glucose. UDP-glucose <=> UDP-alpha-D-galactose (R00291, EC 5.1.3.2). Catalysed by UDP-glucose 4-epimerase: galE (ACR42H_04500).
  Phenylpyruvate <=> L-Phenylalanine. L-Phenylalanine + 2-Oxoglutarate <=> Phenylpyruvate + L-Glutamate (R00694, EC 2.6.1.9). Catalysed by histidinol-phosphate aminotransferase: hisC.
  Ubiquinone + NADH + H+ => Ubiquinol + NAD+. Ubiquinone + NADH + H+ + 4 H+ <=> Ubiquinol + NAD+ + 4 H+ (R11945, EC 7.1.1.2). Catalysed by NADH-quinone oxidoreductase subunit H: nuoH (ACR42H_25650); NADH-quinone oxidoreductase subunit I: nuoI (ACR42H_25645).
  D-Ribose 5-phosphate + D-Glyceraldehyde 3-phosphate + L-Glutamine <=> Pyridoxal phosphate. D-Ribose 5-phosphate + D-Glyceraldehyde 3-phosphate + L-Glutamine <=> Pyridoxal phosphate + L-Glutamate + 3 H2O + Orthophosphate (R10089, EC 4.3.3.6). Catalysed by pyridoxal 5'-phosphate synthase pdxS subunit: pdxS (ACR42H_00085).
  2-Oxoadipate <=> Glutaryl-CoA. 2-Oxoadipate + CoA + NAD+ <=> Glutaryl-CoA + CO2 + NADH + H+ (R01933, EC 1.2.1.-). Catalysed by dihydrolipoyl dehydrogenase: lpdA.
  Malonyl-[acyl-carrier protein] + Hexadecanoyl-[acp] <=> 3-Oxostearoyl-[acp]. Hexadecanoyl-[acp] + Malonyl-[acyl-carrier protein] <=> 3-Oxostearoyl-[acp] + Acyl-carrier protein + CO2 (R07762, EC 2.3.1.179). Catalysed by 3-oxoacyl-[acyl-carrier-protein] synthase II: fabF.
  (2E)-Octadecenoyl-[acp] <=> Octadecanoyl-[acyl-carrier protein]. (2E)-Octadecenoyl-[acp] + NADH + H+ <=> Octadecanoyl-[acyl-carrier protein] + NAD+ (R07765, EC 1.3.1.9). Catalysed by enoyl-[acyl-carrier protein] reductase I: fabI.
  Glycolaldehyde <=> Glycolate. Glycolaldehyde + NAD+ + H2O <=> Glycolate + NADH + H+ (R01333, EC 1.2.1.21). Catalysed by lactaldehyde dehydrogenase / glycolaldehyde dehydrogenase: aldA (ACR42H_04350).
  Acetate <=> Acetyl adenylate. ATP + Acetate <=> Diphosphate + Acetyl adenylate (R00316, EC 6.2.1.1). Catalysed by acetyl-CoA synthetase: mbcS, acsA.
  Acetyl adenylate <=> Acetyl-CoA. Acetyl adenylate + CoA <=> AMP + Acetyl-CoA (R00236, EC 6.2.1.1). Catalysed by acetyl-CoA synthetase: mbcS, acsA.
  alpha-D-Ribose 1-methylphosphonate 5-triphosphate <=> alpha-D-Ribose 1-methylphosphonate 5-phosphate. alpha-D-Ribose 1-methylphosphonate 5-triphosphate + H2O <=> alpha-D-Ribose 1-methylphosphonate 5-phosphate + Diphosphate (R10186, EC 3.6.1.63). Catalysed by alpha-D-ribose 1-methylphosphonate 5-triphosphate diphosphatase: phnM (ACR42H_16500).
  Methylglyoxal <=> Pyruvate. Methylglyoxal + NAD+ + H2O <=> Pyruvate + NADH + H+ (R00203, EC 1.2.1.22). Catalysed by lactaldehyde dehydrogenase / glycolaldehyde dehydrogenase: aldA.
  Pyruvate <=> Acetyl-CoA. Pyruvate + CoA + NAD+ <=> Acetyl-CoA + CO2 + NADH + H+ (R00209, EC 1.2.1.104). Catalysed by dihydrolipoyl dehydrogenase: lpdA.
  Pyruvate <=> L-Cysteine. L-Cysteine + H2O <=> Hydrogen sulfide + Pyruvate + Ammonia (R00782, EC 4.4.1.13). Catalysed by cysteine-S-conjugate beta-lyase: metC.
  L-Cystine <=> Thiocysteine. L-Cystine + H2O <=> Pyruvate + Ammonia + Thiocysteine (R02408, EC 4.4.1.13). Catalysed by cysteine-S-conjugate beta-lyase: metC.
  Phosphoenolpyruvate <=> Pyruvate. Nucleoside triphosphate + Pyruvate <=> NDP + Phosphoenolpyruvate (R02320, EC 2.7.1.40). Catalysed by pyruvate kinase: pyk.
  2-Oxoglutarate <=> Succinyl-CoA. 2-Oxoglutarate + CoA + NAD+ <=> Succinyl-CoA + CO2 + NADH + H+ (R08549, EC 1.2.1.105). Catalysed by dihydrolipoyl dehydrogenase: lpdA.
  Itaconate <=> Itaconyl-CoA. ATP + Itaconate + CoA <=> ADP + Orthophosphate + Itaconyl-CoA (R02404, EC 6.2.1.5). Catalysed by succinyl-CoA synthetase alpha subunit: sucD; succinyl-CoA synthetase beta subunit: sucC.
  GDP <=> GTP. GTP + Pyruvate <=> GDP + Phosphoenolpyruvate (R00430, EC 2.7.1.40). Catalysed by pyruvate kinase: pyk.
  Guanine <=> GMP. GMP + Diphosphate <=> Guanine + 5-Phospho-alpha-D-ribose 1-diphosphate (R01229, EC 2.4.2.8). Catalysed by hypoxanthine phosphoribosyltransferase: hpt (ACR42H_00405).
  Xanthine <=> Xanthosine 5'-phosphate. Xanthosine 5'-phosphate + Diphosphate <=> Xanthine + 5-Phospho-alpha-D-ribose 1-diphosphate (R02142, EC 2.4.2.8). Catalysed by hypoxanthine phosphoribosyltransferase: hpt.
  Tetrahydrofolate <=> 10-Formyltetrahydrofolate. 10-Formyltetrahydrofolate + H2O <=> Formate + Tetrahydrofolate (R00944, EC 3.5.1.10). Catalysed by formyltetrahydrofolate deformylase: purU (ACR42H_02190), purU (ACR42H_15820).
  dATP <=> dADP. dATP + Pyruvate <=> dADP + Phosphoenolpyruvate (R01138, EC 2.7.1.40). Catalysed by pyruvate kinase: pyk.
  IMP <=> Hypoxanthine. IMP + Diphosphate <=> Hypoxanthine + 5-Phospho-alpha-D-ribose 1-diphosphate (R01132, EC 2.4.2.8). Catalysed by hypoxanthine phosphoribosyltransferase: hpt.
  IMP <=> GMP. IMP + Ammonia + NADP+ <=> GMP + NADPH + H+ (R01134, EC 1.7.1.7). Catalysed by GMP reductase: guaC (ACR42H_10750).
  alpha-D-Glucose 6-phosphate <=> alpha-D-Glucose. Protein N(pi)-phospho-L-histidine + D-Glucose <=> Protein histidine + alpha-D-Glucose 6-phosphate (R02738, EC 2.7.1.199). Catalysed by glucose PTS system EIICBA or EIICB component: ptsG (ACR42H_01790).
  CMP <=> Cytidine. ATP + Cytidine <=> ADP + CMP (R00513, EC 2.7.1.48). Catalysed by uridine kinase: udk (ACR42H_20960).
  CMP <=> Cytidine. UTP + Cytidine <=> UDP + CMP (R00516). Catalysed by uridine kinase: udk.
  CMP <=> Cytidine. GTP + Cytidine <=> GDP + CMP (R00517, EC 2.7.1.48). Catalysed by uridine kinase: udk.
  CMP <=> Cytidine. dATP + Cytidine <=> dADP + CMP (R01548). Catalysed by uridine kinase: udk.
  CMP <=> Cytidine. dGTP + Cytidine <=> dGDP + CMP (R02091). Catalysed by uridine kinase: udk.
  CMP <=> Cytidine. dCTP + Cytidine <=> dCDP + CMP (R02371). Catalysed by uridine kinase: udk.
  CMP <=> Cytidine. dUTP + Cytidine <=> dUDP + CMP (R02372). Catalysed by uridine kinase: udk.
  dUDP <=> dUMP. ATP + dUMP <=> ADP + dUDP (R02098, EC 2.7.4.9). Catalysed by dTMP kinase: tmk.
  L-Lysine <=> (3S)-3,6-Diaminohexanoate (R00461, EC 5.4.3.2). Catalysed by lysine 2,3-aminomutase: ablA (ACR42H_18665).
  Uroporphyrinogen I <=> Coproporphyrinogen I. Uroporphyrinogen I <=> Coproporphyrinogen I + 4 CO2 (R04972, EC 4.1.1.37). Catalysed by uroporphyrinogen decarboxylase: hemE.
  UMP <=> Uracil. UMP + Diphosphate <=> Uracil + 5-Phospho-alpha-D-ribose 1-diphosphate (R00966, EC 2.4.2.9). Catalysed by uracil phosphoribosyltransferase: upp (ACR42H_25765).
  UMP <=> Uridine. UTP + Uridine <=> UDP + UMP (R00967). Catalysed by uridine kinase: udk.
  UMP <=> Uridine. GTP + Uridine <=> GDP + UMP (R00968, EC 2.7.1.48). Catalysed by uridine kinase: udk.
  UMP <=> Uridine. ITP + Uridine <=> IDP + UMP (R00970). Catalysed by uridine kinase: udk.
  UMP <=> Uridine. dGTP + Uridine <=> dGDP + UMP (R01880). Catalysed by uridine kinase: udk.
  UMP <=> Uridine. dTTP + Uridine <=> dTDP + UMP (R02097). Catalysed by uridine kinase: udk.
  UMP <=> Uridine. dCTP + Uridine <=> dCDP + UMP (R02327). Catalysed by uridine kinase: udk.
  UMP <=> Uridine. dUTP + Uridine <=> dUDP + UMP (R02332). Catalysed by uridine kinase: udk.
  Links Menaquinol and Menaquinone. 2 Menaquinol + Oxygen + n H+ <=> 2 Menaquinone + 2 H2O + n H+ (R09492, EC 7.1.1.5). Catalysed by cytochrome aa3-600 menaquinol oxidase subunit III: qoxC (ACR42H_12895).
  dGDP <=> dGTP. dGTP + Pyruvate <=> dGDP + Phosphoenolpyruvate (R01858, EC 2.7.1.40). Catalysed by pyruvate kinase: pyk.
  O-Phospho-L-serine <=> L-Cysteine. O-Phospho-L-serine + Hydrogen sulfide <=> L-Cysteine + Orthophosphate (R07274, EC 2.5.1.47). Catalysed by cysteine synthase: cysK.
  Propanoate <=> Propanoyl-CoA. ATP + Propanoate + CoA <=> AMP + Diphosphate + Propanoyl-CoA (R00925, EC 6.2.1.1). Catalysed by acetyl-CoA synthetase: mbcS, acsA.
  D-Tagatose 6-phosphate <=> D-Tagatose 1,6-bisphosphate. D-Tagatose 6-phosphate + ATP <=> D-Tagatose 1,6-bisphosphate + ADP (R03236, EC 2.7.1.11). Catalysed by 6-phosphofructokinase 1: pfkA.
  D-Tagatose 6-phosphate <=> D-Tagatose 1,6-bisphosphate. CTP + D-Tagatose 6-phosphate <=> CDP + D-Tagatose 1,6-bisphosphate (R03237, EC 2.7.1.11). Catalysed by 6-phosphofructokinase 1: pfkA.
  D-Tagatose 6-phosphate <=> D-Tagatose 1,6-bisphosphate. UTP + D-Tagatose 6-phosphate <=> UDP + D-Tagatose 1,6-bisphosphate (R03238, EC 2.7.1.11). Catalysed by 6-phosphofructokinase 1: pfkA.
  D-Tagatose 6-phosphate <=> D-Tagatose 1,6-bisphosphate. ITP + D-Tagatose 6-phosphate <=> IDP + D-Tagatose 1,6-bisphosphate (R03239, EC 2.7.1.11). Catalysed by 6-phosphofructokinase 1: pfkA.
  sn-Glycerol 3-phosphate <=> Glycerol. ATP + Glycerol <=> ADP + sn-Glycerol 3-phosphate (R00847, EC 2.7.1.30). Catalysed by glycerol kinase: glpK (ACR42H_18360).
  D-Glucose 6-phosphate <=> D-Fructose 6-phosphate (R00771, EC 5.3.1.9). Catalysed by glucose-6-phosphate isomerase: ACR42H_22850.
  Acyl-[acyl-carrier protein] <=> trans-2,3-Dehydroacyl-[acyl-carrier protein]. Acyl-[acyl-carrier protein] + NADP+ <=> trans-2,3-Dehydroacyl-[acyl-carrier protein] + NADPH + H+ (R01404, EC 1.3.1.10). Catalysed by enoyl-[acyl-carrier protein] reductase I: fabI.
  (S)-Lactaldehyde <=> (S)-Lactate. (S)-Lactaldehyde + NAD+ + H2O <=> (S)-Lactate + NADH + H+ (R01446, EC 1.2.1.22). Catalysed by lactaldehyde dehydrogenase / glycolaldehyde dehydrogenase: aldA.
  beta-D-Fructose 6-phosphate <=> alpha-D-Glucose 6-phosphate. alpha-D-Glucose 6-phosphate <=> beta-D-Fructose 6-phosphate (R02740, EC 5.3.1.9). Catalysed by glucose-6-phosphate isomerase: ACR42H_22850.
  Glutaminyl-tRNA <=> L-Glutamyl-tRNA(Gln). Glutaminyl-tRNA + L-Glutamate + Orthophosphate + ADP <=> L-Glutamyl-tRNA(Gln) + L-Glutamine + ATP + H2O (R03905, EC 6.3.5.7). Catalysed by aspartyl-tRNA(Asn)/glutamyl-tRNA(Gln) amidotransferase subunit B: gatB (ACR42H_01970).
  L-Glutamyl-tRNA(Gln) <=> L-Glutamate. ATP + L-Glutamate + tRNA(Gln) <=> AMP + Diphosphate + L-Glutamyl-tRNA(Gln) (R03651, EC 6.1.1.24). Catalysed by nondiscriminating glutamyl-tRNA synthetase: gltX.
  L-Selenocystathionine <=> Selenohomocysteine. L-Selenocystathionine + H2O <=> Selenohomocysteine + Ammonia + Pyruvate (R04941, EC 4.4.1.13). Catalysed by cysteine-S-conjugate beta-lyase: metC.
  Acyl-[acyl-carrier protein] + Malonyl-[acyl-carrier protein] <=> 3-Oxoacyl-[acyl-carrier protein] + CO2 + Acyl-carrier protein (R02768, EC 2.3.1.179). Catalysed by 3-oxoacyl-[acyl-carrier-protein] synthase II: fabF.

Other genes on the map
  atpE (ACR42H_25725): F-type H+-transporting ATPase subunit c [K02110]
  atpA (ACR42H_25710): F-type H+/Na+-transporting ATPase subunit alpha [K02111; EC 7.1.2.2, 7.2.2.1]
  atpD (ACR42H_25700): F-type H+/Na+-transporting ATPase subunit beta [K02112; EC 7.1.2.2, 7.2.2.1]
  ctaD (ACR42H_08935): cytochrome c oxidase subunit I [K02274; EC 7.1.1.9]
  ctaF (ACR42H_08945): cytochrome c oxidase subunit IV [K02277; EC 7.1.1.9]
  qcrB (ACR42H_19375): quinol---cytochrome c reductase cytochrome b subunit, bacillus type [K03887; EC 7.1.1.8]

Name of this pathway: Metabolic pathways - Cytobacillus sp. BC1816
KEGG pathway cyx01100
Class: Pathway map

Modules complete in this genome
  Cysteine biosynthesis, serine => cysteine (M00021)
  De novo purine biosynthesis, PRPP + glutamine => IMP (M00048)
  Adenine ribonucleotide biosynthesis, IMP => ADP,ATP (M00049)
  Formaldehyde assimilation, ribulose monophosphate pathway (M00345)
  Citrate cycle, first carbon oxidation, oxaloacetate => 2-oxoglutarate (M00010)
  Cytochrome bc1 complex respiratory unit (M00151)
  Cytochrome c oxidase, prokaryotes (M00155)
  Cytochrome aa3-600 menaquinol oxidase (M00416)
  Isoleucine biosynthesis, threonine => 2-oxobutanoate => isoleucine (M00570)
  F-type ATPase, prokaryotes and chloroplasts (M00157)
  UDP-GlcNAc biosynthesis, prokaryotes, Fru-6P => UDP-GlcNAc (M00909)
  UDP-MurNAc biosynthesis, Fru-6P => UDP-MurNAc (M00995)
  PreQ1 biosynthesis, GTP => 7-Aminomethyl-7-deazaguanine (M00988)
